De Novo Triacylglycerol Biosynthesis TG(14:1(9Z)/20:3(8Z,11Z,14Z)/22:6(4Z,7Z,10Z,13Z,16Z,19Z)) (SMP0073412, PW074428)

Organism: Bos taurus
Category: Metabolic
Propagated by homology from PW033495

Summary
A triglyceride (TG, triacylglycerol, TAG, or triacylglyceride) is an ester derived from glycerol and three fatty acids. Triglycerides are the main constituents of body fat in humans and other animals, as well as vegetable fat. They are also present in the blood to enable the bidirectional transference of adipose fat and blood glucose from the liver, and are a major component of human skin oils (Wikipedia). De novo biosynthesis of triglycerides is also known as the phosphatidic acid pathway, and it is mainly associated with the liver and adipose tissue. All membrane-localized enzymes are coloured dark green in the image. First, dihydroxyacetone phosphate (or glycerone phosphate) from glycolysis is used by the cytosolic enzyme glycerol-3-phosphate dehydrogenase [NAD(+)] to synthesize sn-glycerol 3-phosphate. Second, the mitochondrial outer membrane enzyme glycerol-3-phosphate acyltransferase esterifies an acyl-group to the sn-1 position of sn-glycerol 3-phosphate to form 1-acyl-sn-glycerol 3-phosphate (lysophosphatidic acid or LPA). The next three steps are localized to the endoplasmic reticulum membrane. The enzyme 1-acyl-sn-glycerol-3-phosphate acyltransferase converts LPA into phosphatidic acid (1,2-diacyl-sn-glycerol 3-phosphate) by esterifying an acyl-group to the sn-2 position of the glycerol backbone. Next, magnesium-dependent phosphatidate phosphatase catalyzes the conversion of phosphatidic acid into diacylglycerol. Last, the enzyme diacylglycerol O-acyltransferase synthesizes triacylglycerol from diacylglycerol and a fatty acyl-CoA.

Reactions and transport
1. NADH + Dihydroxyacetone phosphate + Hydrogen Ion => NAD + Glycerol 3-phosphate; enzyme: Glycerol-3-phosphate dehydrogenase [NAD(+)], cytoplasmic (GPD1)
2. Myristoleoyl-CoA + Glycerol 3-phosphate => Coenzyme A + LPA(14:1(9Z)/0:0); enzyme: Dihydroxyacetone phosphate acyltransferase (GNPAT)
3. Transport: LPA(14:1(9Z)/0:0) [Mitochondrial Outer Membrane] => LPA(14:1(9Z)/0:0) [Endoplasmic Reticulum Membrane]
4. Dihomo-gamma-Linolenoyl-CoA + LPA(14:1(9Z)/0:0) => Coenzyme A + PA(14:1(9Z)/20:3(8Z,11Z,14Z)); enzyme: 1-acyl-sn-glycerol-3-phosphate acyltransferase alpha (AGPAT1)
5. PA(14:1(9Z)/20:3(8Z,11Z,14Z)) + Water => DG(14:1(9Z)/20:3(8Z,11Z,14Z)/0:0) + Phosphate; enzyme: Lipin 1 (LPIN1)
6. DG(14:1(9Z)/20:3(8Z,11Z,14Z)/0:0) + Docosahexaenoyl-CoA => Coenzyme A + TG(14:1(9Z)/20:3(8Z,11Z,14Z)/22:6(4Z,7Z,10Z,13Z,16Z,19Z)); enzyme: Diacylglycerol O-acyltransferase 1 (DGAT1)

Linked pathways
Glycolysis via Dihydroxyacetone phosphate

Proteins
Glycerol-3-phosphate dehydrogenase [NAD(+)], cytoplasmic (GPD1, Q5EA88); Dihydroxyacetone phosphate acyltransferase (GNPAT, A4IF87); Lipin 1 (LPIN1, E1BPE8); Diacylglycerol O-acyltransferase 1 (DGAT1, Q8MK44); 1-acyl-sn-glycerol-3-phosphate acyltransferase alpha (AGPAT1, Q95JH2)

Metabolites
Coenzyme A; DG(14:1(9Z)/20:3(8Z,11Z,14Z)/0:0); Dihomo-gamma-Linolenoyl-CoA; Dihydroxyacetone phosphate; Docosahexaenoyl-CoA; Glycerol 3-phosphate; Hydrogen Ion; LPA(14:1(9Z)/0:0); Myristoleoyl-CoA; NAD; NADH; PA(14:1(9Z)/20:3(8Z,11Z,14Z)); Phosphate; TG(14:1(9Z)/20:3(8Z,11Z,14Z)/22:6(4Z,7Z,10Z,13Z,16Z,19Z)); Water

References
PMID 8944226